One subsystem of ecModel (SysBioChalmers/EnzymeConstrained_humanModels), a genome-scale metabolic model of Homo sapiens: 5660 reactions and 572 genes (part 11 of 26).

reaction | equation | compartment | EC | gene rule | PMID
(reversible) (No17) | 2.0966e-06 prot_O43820 [extracellular] + pmet_HMR_0158_REV [cytosol] => butyryl-CoA [mitochondria] + L-carnitine [cytosol] | several | - | HYAL3 | -
(reversible) (No18) | 1.8519e-05 prot_Q9NXB9 [extracellular] + pmet_HMR_0158_REV [cytosol] => butyryl-CoA [mitochondria] + L-carnitine [cytosol] | several | - | ELOVL2 | -
HMR_0231 | ATP [cytosol] + H2O [cytosol] + palmitolate [cytosol] => ADP [cytosol] + palmitolate [extracellular] + Pi [cytosol] | several | - | ABCA1 | -
(arm) | palmitolate => pmet_HMR_0225 | extracellular | - | SLC27A6 or FABP3 or SLC27A1 or CD36 or SLC27A3 or FABP2 or FABP1 or FABP7 or FABP5 or SLC27A4 or FABP6 or FABP4 or FABP12 or FABP9 | -
(No1) | 4.6296e-05 prot_Q9Y2P4 [extracellular] + pmet_HMR_0225 [extracellular] => palmitolate [cytosol] | several | - | SLC27A6 | -
ATP-Binding Cassette (ABC) Tcdb:3.A.1.211.1 | ATP [cytosol] + H2O [cytosol] + palmitolate [cytosol] => ADP [cytosol] + H+ [cytosol] + palmitolate [extracellular] + Pi [cytosol] | several | - | ABCA1 | -
(No2) | 4.6296e-05 prot_P05413 [extracellular] + pmet_HMR_0225 [extracellular] => palmitolate [cytosol] | several | - | FABP3 | -
(No3) | 4.6296e-05 prot_Q6PCB7 [extracellular] + pmet_HMR_0225 [extracellular] => palmitolate [cytosol] | several | - | SLC27A1 | -
(No4) | 4.6296e-05 prot_P16671 [extracellular] + pmet_HMR_0225 [extracellular] => palmitolate [cytosol] | several | - | CD36 | -
(No5) | 4.6296e-05 prot_Q5K4L6 [extracellular] + pmet_HMR_0225 [extracellular] => palmitolate [cytosol] | several | - | SLC27A3 | -
(No6) | 4.6296e-05 prot_P12104 [extracellular] + pmet_HMR_0225 [extracellular] => palmitolate [cytosol] | several | - | FABP2 | -
(No7) | 4.6296e-05 prot_P07148 [extracellular] + pmet_HMR_0225 [extracellular] => palmitolate [cytosol] | several | - | FABP1 | -
(No8) | 4.6296e-05 prot_O15540 [extracellular] + pmet_HMR_0225 [extracellular] => palmitolate [cytosol] | several | - | FABP7 | -
(No9) | 4.6296e-05 prot_Q01469 [extracellular] + pmet_HMR_0225 [extracellular] => palmitolate [cytosol] | several | - | FABP5 | -
(No10) | 4.6296e-05 prot_Q6P1M0 [extracellular] + pmet_HMR_0225 [extracellular] => palmitolate [cytosol] | several | - | SLC27A4 | -
(No11) | 4.6296e-05 prot_P51161 [extracellular] + pmet_HMR_0225 [extracellular] => palmitolate [cytosol] | several | - | FABP6 | -
(No12) | 4.6296e-05 prot_P15090 [extracellular] + pmet_HMR_0225 [extracellular] => palmitolate [cytosol] | several | - | FABP4 | -
(No13) | 4.6296e-05 prot_A6NFH5 [extracellular] + pmet_HMR_0225 [extracellular] => palmitolate [cytosol] | several | - | FABP12 | -
(No14) | 4.6296e-05 prot_Q0Z7S8 [extracellular] + pmet_HMR_0225 [extracellular] => palmitolate [cytosol] | several | - | FABP9 | -
Esterification of Butyrylcoa to Butyrylcarnitine for Transport (No1) | butyryl-CoA [peroxisome] + L-carnitine [peroxisome] + 0.00075689 prot_Q9UKG9 [extracellular] => CoA [peroxisome] + O-butanoylcarnitine [peroxisome] | several | - | CROT | -
Transport of Bytyrylcarnitine from Peroxisomes | O-butanoylcarnitine [peroxisome] => O-butanoylcarnitine [cytosol] | several | - | SLC25A20 | -
Transport of Bytyrylcarnitine into Mitochondrial Matrix | O-butanoylcarnitine [cytosol] => O-butanoylcarnitine [mitochondria] | several | - | SLC25A20 | -
Transport of Bytyrylcarnitine into Mitochondrial Matrix (reversible) | O-butanoylcarnitine [mitochondria] => O-butanoylcarnitine [cytosol] | several | - | SLC25A20 | -
Transport of Bytyrylcarnitine from Peroxisomes (reversible) | O-butanoylcarnitine [cytosol] => O-butanoylcarnitine [peroxisome] | several | - | SLC25A20 | -
Esterification of Butyrylcoa to Butyrylcarnitine for Transport (reversible) (No1) | CoA [peroxisome] + O-butanoylcarnitine [peroxisome] + 0.00075689 prot_Q9UKG9 [extracellular] => butyryl-CoA [peroxisome] + L-carnitine [peroxisome] | several | - | CROT | -
Esterification of Of Hexanoylcoa for Transport into Cytosol (No1) | hexanoyl-CoA [peroxisome] + L-carnitine [peroxisome] + 0.00075689 prot_Q9UKG9 [extracellular] => CoA [peroxisome] + Hexanoyl Carnitine [peroxisome] | several | - | CROT | -
Transport of Hexanoylcarnitine into Cytosol | Hexanoyl Carnitine [peroxisome] => Hexanoyl Carnitine [cytosol] | several | - | SLC25A20 | -
Transport of Hexanoylcarnitine into Cytosol (reversible) | Hexanoyl Carnitine [cytosol] => Hexanoyl Carnitine [peroxisome] | several | - | SLC25A20 | -
Esterification of Of Hexanoylcoa for Transport into Cytosol (reversible) (No1) | CoA [peroxisome] + Hexanoyl Carnitine [peroxisome] + 0.00075689 prot_Q9UKG9 [extracellular] => hexanoyl-CoA [peroxisome] + L-carnitine [peroxisome] | several | - | CROT | -
HMR 1897 | ATP [endoplasmic reticulum] + bilirubin-monoglucuronoside [endoplasmic reticulum] + H2O [endoplasmic reticulum] => ADP [endoplasmic reticulum] + bilirubin-monoglucuronoside [extracellular] + Pi [endoplasmic reticulum] | several | - | ABCC2 or ABCC1 | -
HMR_0004 | 1-acylglycerol-chylomicron pool [extracellular] => 1-acylglycerol-chylomicron pool [cytosol] | several | - | - | -
HMR 0015 | NEFA blood pool in => 0.0048 (10Z)-heptadecenoic acid + 0.0016 (11Z,14Z)-eicosadienoic acid + 0.0016 (11Z,14Z,17Z)-eicosatrienoic acid + 0.0001 (13Z)-eicosenoic acid + 0.0001 (13Z)-octadecenoic acid + 0.0001 (13Z,16Z)-docosadienoic acid + 0.0001 (4Z,7Z,10Z,13Z,16Z)-DPA + 0.0001 (6Z,9Z)-octadecadienoic acid + 0.0001 (6Z,9Z,12Z,15Z,18Z)-TPA + 0.0001 (6Z,9Z,12Z,15Z,18Z,21Z)-THA + 0.0001 (7Z)-octadecenoic acid + 0.0001 (7Z)-tetradecenoic acid + 0.0001 (9E)-tetradecenoic acid + 0.0001 (9Z,12Z,15Z,18Z)-TTA + 0.0001 (9Z,12Z,15Z,18Z,21Z)-TPA + 0.0001 10,13,16,19-docosatetraenoic acid + 0.0001 10,13,16-docosatriynoic acid + 0.0001 12,15,18,21-tetracosatetraenoic acid + 0.0001 13,16,19-docosatrienoic acid + 0.0001 7-palmitoleic acid + 0.0001 8,11-eicosadienoic acid + 0.0001 9-eicosenoic acid + 0.0001 9-heptadecylenic acid + 0.0017 adrenic acid + 0.0137 arachidonate + 0.0007 behenic acid + 0.0005 cerotic acid + 0.0001 cis-cetoleic acid + 0.0002 cis-erucic acid + 0.0001 cis-gondoic acid + 0.0001 cis-vaccenic acid + 0.0046 DHA + 0.0025 dihomo-gamma-linolenate + 0.0019 DPA + 0.0011 eicosanoate + 0.0001 elaidate + 0.002 EPA + 0.0048 gamma-linolenate + 0.0001 henicosanoic acid + 0.0034 lauric acid + 0.0012 lignocerate + 0.071 linoleate + 0.0005 linolenate + 0.0056 margaric acid + 0.0005 mead acid + 0.0283 myristic acid + 0.0003 nervonic acid + 0.0001 nonadecylic acid + 0.3746 oleate + 0.0001 omega-3-arachidonic acid + 0.2949 palmitate + 0.0686 palmitolate + 0.003 pentadecylic acid + 0.0001 physeteric acid + 0.1031 stearate + 0.0001 stearidonic acid + 0.0002 tricosanoic acid + 0.0001 tridecylic acid + 0.0001 ximenic acid | extracellular | - | - | -
(arm) | (10Z)-heptadecenoic acid => pmet_HMR_0240 | extracellular | - | SLC27A6 or FABP3 or SLC27A1 or CD36 or SLC27A3 or FABP2 or FABP1 or FABP7 or FABP5 or SLC27A4 or FABP6 or FABP4 or FABP12 or FABP9 | -
(No1) | 4.6296e-05 prot_Q9Y2P4 [extracellular] + pmet_HMR_0240 [extracellular] => (10Z)-heptadecenoic acid [cytosol] | several | - | SLC27A6 | -
HMR 0243 | (10Z)-heptadecenoic acid [cytosol] + ATP [cytosol] + H2O [cytosol] => (10Z)-heptadecenoic acid [extracellular] + ADP [cytosol] + Pi [cytosol] | several | - | ABCA1 | -
(No2) | 4.6296e-05 prot_P05413 [extracellular] + pmet_HMR_0240 [extracellular] => (10Z)-heptadecenoic acid [cytosol] | several | - | FABP3 | -
(No3) | 4.6296e-05 prot_Q6PCB7 [extracellular] + pmet_HMR_0240 [extracellular] => (10Z)-heptadecenoic acid [cytosol] | several | - | SLC27A1 | -
(No4) | 4.6296e-05 prot_P16671 [extracellular] + pmet_HMR_0240 [extracellular] => (10Z)-heptadecenoic acid [cytosol] | several | - | CD36 | -
(No5) | 4.6296e-05 prot_Q5K4L6 [extracellular] + pmet_HMR_0240 [extracellular] => (10Z)-heptadecenoic acid [cytosol] | several | - | SLC27A3 | -
(No6) | 4.6296e-05 prot_P12104 [extracellular] + pmet_HMR_0240 [extracellular] => (10Z)-heptadecenoic acid [cytosol] | several | - | FABP2 | -
(No7) | 4.6296e-05 prot_P07148 [extracellular] + pmet_HMR_0240 [extracellular] => (10Z)-heptadecenoic acid [cytosol] | several | - | FABP1 | -
(No8) | 4.6296e-05 prot_O15540 [extracellular] + pmet_HMR_0240 [extracellular] => (10Z)-heptadecenoic acid [cytosol] | several | - | FABP7 | -
(No9) | 4.6296e-05 prot_Q01469 [extracellular] + pmet_HMR_0240 [extracellular] => (10Z)-heptadecenoic acid [cytosol] | several | - | FABP5 | -
(No10) | 4.6296e-05 prot_Q6P1M0 [extracellular] + pmet_HMR_0240 [extracellular] => (10Z)-heptadecenoic acid [cytosol] | several | - | SLC27A4 | -
(No11) | 4.6296e-05 prot_P51161 [extracellular] + pmet_HMR_0240 [extracellular] => (10Z)-heptadecenoic acid [cytosol] | several | - | FABP6 | -
(No12) | 4.6296e-05 prot_P15090 [extracellular] + pmet_HMR_0240 [extracellular] => (10Z)-heptadecenoic acid [cytosol] | several | - | FABP4 | -
(No13) | 4.6296e-05 prot_A6NFH5 [extracellular] + pmet_HMR_0240 [extracellular] => (10Z)-heptadecenoic acid [cytosol] | several | - | FABP12 | -
(No14) | 4.6296e-05 prot_Q0Z7S8 [extracellular] + pmet_HMR_0240 [extracellular] => (10Z)-heptadecenoic acid [cytosol] | several | - | FABP9 | -
(arm) | (11Z,14Z)-eicosadienoic acid => pmet_HMR_0428 | extracellular | - | SLC27A6 or FABP3 or SLC27A1 or CD36 or SLC27A3 or FABP2 or FABP1 or FABP7 or FABP5 or SLC27A4 or FABP6 or FABP4 or FABP12 or FABP9 | -
(No1) | 4.6296e-05 prot_Q9Y2P4 [extracellular] + pmet_HMR_0428 [extracellular] => (11Z,14Z)-eicosadienoic acid [cytosol] | several | - | SLC27A6 | -
HMR 0431 | (11Z,14Z)-eicosadienoic acid [cytosol] + ATP [cytosol] + H2O [cytosol] => (11Z,14Z)-eicosadienoic acid [extracellular] + ADP [cytosol] + Pi [cytosol] | several | - | ABCA1 | -
(No2) | 4.6296e-05 prot_P05413 [extracellular] + pmet_HMR_0428 [extracellular] => (11Z,14Z)-eicosadienoic acid [cytosol] | several | - | FABP3 | -
(No3) | 4.6296e-05 prot_Q6PCB7 [extracellular] + pmet_HMR_0428 [extracellular] => (11Z,14Z)-eicosadienoic acid [cytosol] | several | - | SLC27A1 | -
(No4) | 4.6296e-05 prot_P16671 [extracellular] + pmet_HMR_0428 [extracellular] => (11Z,14Z)-eicosadienoic acid [cytosol] | several | - | CD36 | -
(No5) | 4.6296e-05 prot_Q5K4L6 [extracellular] + pmet_HMR_0428 [extracellular] => (11Z,14Z)-eicosadienoic acid [cytosol] | several | - | SLC27A3 | -
(No6) | 4.6296e-05 prot_P12104 [extracellular] + pmet_HMR_0428 [extracellular] => (11Z,14Z)-eicosadienoic acid [cytosol] | several | - | FABP2 | -
(No7) | 4.6296e-05 prot_P07148 [extracellular] + pmet_HMR_0428 [extracellular] => (11Z,14Z)-eicosadienoic acid [cytosol] | several | - | FABP1 | -
(No8) | 4.6296e-05 prot_O15540 [extracellular] + pmet_HMR_0428 [extracellular] => (11Z,14Z)-eicosadienoic acid [cytosol] | several | - | FABP7 | -
(No9) | 4.6296e-05 prot_Q01469 [extracellular] + pmet_HMR_0428 [extracellular] => (11Z,14Z)-eicosadienoic acid [cytosol] | several | - | FABP5 | -
(No10) | 4.6296e-05 prot_Q6P1M0 [extracellular] + pmet_HMR_0428 [extracellular] => (11Z,14Z)-eicosadienoic acid [cytosol] | several | - | SLC27A4 | -
(No11) | 4.6296e-05 prot_P51161 [extracellular] + pmet_HMR_0428 [extracellular] => (11Z,14Z)-eicosadienoic acid [cytosol] | several | - | FABP6 | -
(No12) | 4.6296e-05 prot_P15090 [extracellular] + pmet_HMR_0428 [extracellular] => (11Z,14Z)-eicosadienoic acid [cytosol] | several | - | FABP4 | -
(No13) | 4.6296e-05 prot_A6NFH5 [extracellular] + pmet_HMR_0428 [extracellular] => (11Z,14Z)-eicosadienoic acid [cytosol] | several | - | FABP12 | -
(No14) | 4.6296e-05 prot_Q0Z7S8 [extracellular] + pmet_HMR_0428 [extracellular] => (11Z,14Z)-eicosadienoic acid [cytosol] | several | - | FABP9 | -
(arm) | (11Z,14Z,17Z)-eicosatrienoic acid => pmet_HMR_0380 | extracellular | - | SLC27A6 or FABP3 or SLC27A1 or CD36 or SLC27A3 or FABP2 or FABP1 or FABP7 or FABP5 or SLC27A4 or FABP6 or FABP4 or FABP12 or FABP9 | -
(No1) | 4.6296e-05 prot_Q9Y2P4 [extracellular] + pmet_HMR_0380 [extracellular] => (11Z,14Z,17Z)-eicosatrienoic acid [cytosol] | several | - | SLC27A6 | -
HMR 0383 | (11Z,14Z,17Z)-eicosatrienoic acid [cytosol] + ATP [cytosol] + H2O [cytosol] => (11Z,14Z,17Z)-eicosatrienoic acid [extracellular] + ADP [cytosol] + Pi [cytosol] | several | - | ABCA1 | -
(No2) | 4.6296e-05 prot_P05413 [extracellular] + pmet_HMR_0380 [extracellular] => (11Z,14Z,17Z)-eicosatrienoic acid [cytosol] | several | - | FABP3 | -
(No3) | 4.6296e-05 prot_Q6PCB7 [extracellular] + pmet_HMR_0380 [extracellular] => (11Z,14Z,17Z)-eicosatrienoic acid [cytosol] | several | - | SLC27A1 | -
(No4) | 4.6296e-05 prot_P16671 [extracellular] + pmet_HMR_0380 [extracellular] => (11Z,14Z,17Z)-eicosatrienoic acid [cytosol] | several | - | CD36 | -
(No5) | 4.6296e-05 prot_Q5K4L6 [extracellular] + pmet_HMR_0380 [extracellular] => (11Z,14Z,17Z)-eicosatrienoic acid [cytosol] | several | - | SLC27A3 | -
(No6) | 4.6296e-05 prot_P12104 [extracellular] + pmet_HMR_0380 [extracellular] => (11Z,14Z,17Z)-eicosatrienoic acid [cytosol] | several | - | FABP2 | -
(No7) | 4.6296e-05 prot_P07148 [extracellular] + pmet_HMR_0380 [extracellular] => (11Z,14Z,17Z)-eicosatrienoic acid [cytosol] | several | - | FABP1 | -
(No8) | 4.6296e-05 prot_O15540 [extracellular] + pmet_HMR_0380 [extracellular] => (11Z,14Z,17Z)-eicosatrienoic acid [cytosol] | several | - | FABP7 | -
(No9) | 4.6296e-05 prot_Q01469 [extracellular] + pmet_HMR_0380 [extracellular] => (11Z,14Z,17Z)-eicosatrienoic acid [cytosol] | several | - | FABP5 | -
(No10) | 4.6296e-05 prot_Q6P1M0 [extracellular] + pmet_HMR_0380 [extracellular] => (11Z,14Z,17Z)-eicosatrienoic acid [cytosol] | several | - | SLC27A4 | -
(No11) | 4.6296e-05 prot_P51161 [extracellular] + pmet_HMR_0380 [extracellular] => (11Z,14Z,17Z)-eicosatrienoic acid [cytosol] | several | - | FABP6 | -
(No12) | 4.6296e-05 prot_P15090 [extracellular] + pmet_HMR_0380 [extracellular] => (11Z,14Z,17Z)-eicosatrienoic acid [cytosol] | several | - | FABP4 | -
(No13) | 4.6296e-05 prot_A6NFH5 [extracellular] + pmet_HMR_0380 [extracellular] => (11Z,14Z,17Z)-eicosatrienoic acid [cytosol] | several | - | FABP12 | -
(No14) | 4.6296e-05 prot_Q0Z7S8 [extracellular] + pmet_HMR_0380 [extracellular] => (11Z,14Z,17Z)-eicosatrienoic acid [cytosol] | several | - | FABP9 | -
(arm) | (13Z)-eicosenoic acid => pmet_HMR_0288 | extracellular | - | SLC27A6 or FABP3 or SLC27A1 or CD36 or SLC27A3 or FABP2 or FABP1 or FABP7 or FABP5 or SLC27A4 or FABP6 or FABP4 or FABP12 or FABP9 | -
(No1) | 4.6296e-05 prot_Q9Y2P4 [extracellular] + pmet_HMR_0288 [extracellular] => (13Z)-eicosenoic acid [cytosol] | several | - | SLC27A6 | -
HMR 0291 | (13Z)-eicosenoic acid [cytosol] + ATP [cytosol] + H2O [cytosol] => (13Z)-eicosenoic acid [extracellular] + ADP [cytosol] + Pi [cytosol] | several | - | ABCA1 | -
(No2) | 4.6296e-05 prot_P05413 [extracellular] + pmet_HMR_0288 [extracellular] => (13Z)-eicosenoic acid [cytosol] | several | - | FABP3 | -
(No3) | 4.6296e-05 prot_Q6PCB7 [extracellular] + pmet_HMR_0288 [extracellular] => (13Z)-eicosenoic acid [cytosol] | several | - | SLC27A1 | -
(No4) | 4.6296e-05 prot_P16671 [extracellular] + pmet_HMR_0288 [extracellular] => (13Z)-eicosenoic acid [cytosol] | several | - | CD36 | -
(No5) | 4.6296e-05 prot_Q5K4L6 [extracellular] + pmet_HMR_0288 [extracellular] => (13Z)-eicosenoic acid [cytosol] | several | - | SLC27A3 | -
(No6) | 4.6296e-05 prot_P12104 [extracellular] + pmet_HMR_0288 [extracellular] => (13Z)-eicosenoic acid [cytosol] | several | - | FABP2 | -
(No7) | 4.6296e-05 prot_P07148 [extracellular] + pmet_HMR_0288 [extracellular] => (13Z)-eicosenoic acid [cytosol] | several | - | FABP1 | -
(No8) | 4.6296e-05 prot_O15540 [extracellular] + pmet_HMR_0288 [extracellular] => (13Z)-eicosenoic acid [cytosol] | several | - | FABP7 | -
(No9) | 4.6296e-05 prot_Q01469 [extracellular] + pmet_HMR_0288 [extracellular] => (13Z)-eicosenoic acid [cytosol] | several | - | FABP5 | -
(No10) | 4.6296e-05 prot_Q6P1M0 [extracellular] + pmet_HMR_0288 [extracellular] => (13Z)-eicosenoic acid [cytosol] | several | - | SLC27A4 | -
(No11) | 4.6296e-05 prot_P51161 [extracellular] + pmet_HMR_0288 [extracellular] => (13Z)-eicosenoic acid [cytosol] | several | - | FABP6 | -
(No12) | 4.6296e-05 prot_P15090 [extracellular] + pmet_HMR_0288 [extracellular] => (13Z)-eicosenoic acid [cytosol] | several | - | FABP4 | -
(No13) | 4.6296e-05 prot_A6NFH5 [extracellular] + pmet_HMR_0288 [extracellular] => (13Z)-eicosenoic acid [cytosol] | several | - | FABP12 | -
(No14) | 4.6296e-05 prot_Q0Z7S8 [extracellular] + pmet_HMR_0288 [extracellular] => (13Z)-eicosenoic acid [cytosol] | several | - | FABP9 | -
(arm) | (13Z)-octadecenoic acid => pmet_HMR_0254 | extracellular | - | SLC27A6 or FABP3 or SLC27A1 or CD36 or SLC27A3 or FABP2 or FABP1 or FABP7 or FABP5 or SLC27A4 or FABP6 or FABP4 or FABP12 or FABP9 | -
(No1) | 4.6296e-05 prot_Q9Y2P4 [extracellular] + pmet_HMR_0254 [extracellular] => (13Z)-octadecenoic acid [cytosol] | several | - | SLC27A6 | -
HMR 0257 | (13Z)-octadecenoic acid [cytosol] + ATP [cytosol] + H2O [cytosol] => (13Z)-octadecenoic acid [extracellular] + ADP [cytosol] + Pi [cytosol] | several | - | ABCA1 | -
(No2) | 4.6296e-05 prot_P05413 [extracellular] + pmet_HMR_0254 [extracellular] => (13Z)-octadecenoic acid [cytosol] | several | - | FABP3 | -
(No3) | 4.6296e-05 prot_Q6PCB7 [extracellular] + pmet_HMR_0254 [extracellular] => (13Z)-octadecenoic acid [cytosol] | several | - | SLC27A1 | -
(No4) | 4.6296e-05 prot_P16671 [extracellular] + pmet_HMR_0254 [extracellular] => (13Z)-octadecenoic acid [cytosol] | several | - | CD36 | -
(No5) | 4.6296e-05 prot_Q5K4L6 [extracellular] + pmet_HMR_0254 [extracellular] => (13Z)-octadecenoic acid [cytosol] | several | - | SLC27A3 | -
(No6) | 4.6296e-05 prot_P12104 [extracellular] + pmet_HMR_0254 [extracellular] => (13Z)-octadecenoic acid [cytosol] | several | - | FABP2 | -
(No7) | 4.6296e-05 prot_P07148 [extracellular] + pmet_HMR_0254 [extracellular] => (13Z)-octadecenoic acid [cytosol] | several | - | FABP1 | -
(No8) | 4.6296e-05 prot_O15540 [extracellular] + pmet_HMR_0254 [extracellular] => (13Z)-octadecenoic acid [cytosol] | several | - | FABP7 | -
(No9) | 4.6296e-05 prot_Q01469 [extracellular] + pmet_HMR_0254 [extracellular] => (13Z)-octadecenoic acid [cytosol] | several | - | FABP5 | -
(No10) | 4.6296e-05 prot_Q6P1M0 [extracellular] + pmet_HMR_0254 [extracellular] => (13Z)-octadecenoic acid [cytosol] | several | - | SLC27A4 | -
(No11) | 4.6296e-05 prot_P51161 [extracellular] + pmet_HMR_0254 [extracellular] => (13Z)-octadecenoic acid [cytosol] | several | - | FABP6 | -
(No12) | 4.6296e-05 prot_P15090 [extracellular] + pmet_HMR_0254 [extracellular] => (13Z)-octadecenoic acid [cytosol] | several | - | FABP4 | -
(No13) | 4.6296e-05 prot_A6NFH5 [extracellular] + pmet_HMR_0254 [extracellular] => (13Z)-octadecenoic acid [cytosol] | several | - | FABP12 | -
(No14) | 4.6296e-05 prot_Q0Z7S8 [extracellular] + pmet_HMR_0254 [extracellular] => (13Z)-octadecenoic acid [cytosol] | several | - | FABP9 | -
(arm) | (13Z,16Z)-docosadienoic acid => pmet_HMR_0432 | extracellular | - | SLC27A6 or FABP3 or SLC27A1 or CD36 or SLC27A3 or FABP2 or FABP1 or FABP7 or FABP5 or SLC27A4 or FABP6 or FABP4 or FABP12 or FABP9 | -
(No1) | 4.6296e-05 prot_Q9Y2P4 [extracellular] + pmet_HMR_0432 [extracellular] => (13Z,16Z)-docosadienoic acid [cytosol] | several | - | SLC27A6 | -
HMR 0435 | (13Z,16Z)-docosadienoic acid [cytosol] + ATP [cytosol] + H2O [cytosol] => (13Z,16Z)-docosadienoic acid [extracellular] + ADP [cytosol] + Pi [cytosol] | several | - | ABCA1 | -
(No2) | 4.6296e-05 prot_P05413 [extracellular] + pmet_HMR_0432 [extracellular] => (13Z,16Z)-docosadienoic acid [cytosol] | several | - | FABP3 | -
(No3) | 4.6296e-05 prot_Q6PCB7 [extracellular] + pmet_HMR_0432 [extracellular] => (13Z,16Z)-docosadienoic acid [cytosol] | several | - | SLC27A1 | -
(No4) | 4.6296e-05 prot_P16671 [extracellular] + pmet_HMR_0432 [extracellular] => (13Z,16Z)-docosadienoic acid [cytosol] | several | - | CD36 | -
(No5) | 4.6296e-05 prot_Q5K4L6 [extracellular] + pmet_HMR_0432 [extracellular] => (13Z,16Z)-docosadienoic acid [cytosol] | several | - | SLC27A3 | -
(No6) | 4.6296e-05 prot_P12104 [extracellular] + pmet_HMR_0432 [extracellular] => (13Z,16Z)-docosadienoic acid [cytosol] | several | - | FABP2 | -
(No7) | 4.6296e-05 prot_P07148 [extracellular] + pmet_HMR_0432 [extracellular] => (13Z,16Z)-docosadienoic acid [cytosol] | several | - | FABP1 | -
(No8) | 4.6296e-05 prot_O15540 [extracellular] + pmet_HMR_0432 [extracellular] => (13Z,16Z)-docosadienoic acid [cytosol] | several | - | FABP7 | -
(No9) | 4.6296e-05 prot_Q01469 [extracellular] + pmet_HMR_0432 [extracellular] => (13Z,16Z)-docosadienoic acid [cytosol] | several | - | FABP5 | -
(No10) | 4.6296e-05 prot_Q6P1M0 [extracellular] + pmet_HMR_0432 [extracellular] => (13Z,16Z)-docosadienoic acid [cytosol] | several | - | SLC27A4 | -
(No11) | 4.6296e-05 prot_P51161 [extracellular] + pmet_HMR_0432 [extracellular] => (13Z,16Z)-docosadienoic acid [cytosol] | several | - | FABP6 | -
(No12) | 4.6296e-05 prot_P15090 [extracellular] + pmet_HMR_0432 [extracellular] => (13Z,16Z)-docosadienoic acid [cytosol] | several | - | FABP4 | -
(No13) | 4.6296e-05 prot_A6NFH5 [extracellular] + pmet_HMR_0432 [extracellular] => (13Z,16Z)-docosadienoic acid [cytosol] | several | - | FABP12 | -
(No14) | 4.6296e-05 prot_Q0Z7S8 [extracellular] + pmet_HMR_0432 [extracellular] => (13Z,16Z)-docosadienoic acid [cytosol] | several | - | FABP9 | -
(arm) | (4Z,7Z,10Z,13Z,16Z)-DPA => pmet_HMR_0424 | extracellular | - | SLC27A6 or FABP3 or SLC27A1 or CD36 or SLC27A3 or FABP2 or FABP1 or FABP7 or FABP5 or SLC27A4 or FABP6 or FABP4 or FABP12 or FABP9 | -
(No1) | 4.6296e-05 prot_Q9Y2P4 [extracellular] + pmet_HMR_0424 [extracellular] => (4Z,7Z,10Z,13Z,16Z)-DPA [cytosol] | several | - | SLC27A6 | -
HMR 0427 | (4Z,7Z,10Z,13Z,16Z)-DPA [cytosol] + ATP [cytosol] + H2O [cytosol] => (4Z,7Z,10Z,13Z,16Z)-DPA [extracellular] + ADP [cytosol] + Pi [cytosol] | several | - | ABCA1 | -
(No2) | 4.6296e-05 prot_P05413 [extracellular] + pmet_HMR_0424 [extracellular] => (4Z,7Z,10Z,13Z,16Z)-DPA [cytosol] | several | - | FABP3 | -
(No3) | 4.6296e-05 prot_Q6PCB7 [extracellular] + pmet_HMR_0424 [extracellular] => (4Z,7Z,10Z,13Z,16Z)-DPA [cytosol] | several | - | SLC27A1 | -
(No4) | 4.6296e-05 prot_P16671 [extracellular] + pmet_HMR_0424 [extracellular] => (4Z,7Z,10Z,13Z,16Z)-DPA [cytosol] | several | - | CD36 | -
(No5) | 4.6296e-05 prot_Q5K4L6 [extracellular] + pmet_HMR_0424 [extracellular] => (4Z,7Z,10Z,13Z,16Z)-DPA [cytosol] | several | - | SLC27A3 | -
(No6) | 4.6296e-05 prot_P12104 [extracellular] + pmet_HMR_0424 [extracellular] => (4Z,7Z,10Z,13Z,16Z)-DPA [cytosol] | several | - | FABP2 | -
(No7) | 4.6296e-05 prot_P07148 [extracellular] + pmet_HMR_0424 [extracellular] => (4Z,7Z,10Z,13Z,16Z)-DPA [cytosol] | several | - | FABP1 | -
(No8) | 4.6296e-05 prot_O15540 [extracellular] + pmet_HMR_0424 [extracellular] => (4Z,7Z,10Z,13Z,16Z)-DPA [cytosol] | several | - | FABP7 | -
(No9) | 4.6296e-05 prot_Q01469 [extracellular] + pmet_HMR_0424 [extracellular] => (4Z,7Z,10Z,13Z,16Z)-DPA [cytosol] | several | - | FABP5 | -
(No10) | 4.6296e-05 prot_Q6P1M0 [extracellular] + pmet_HMR_0424 [extracellular] => (4Z,7Z,10Z,13Z,16Z)-DPA [cytosol] | several | - | SLC27A4 | -
(No11) | 4.6296e-05 prot_P51161 [extracellular] + pmet_HMR_0424 [extracellular] => (4Z,7Z,10Z,13Z,16Z)-DPA [cytosol] | several | - | FABP6 | -
(No12) | 4.6296e-05 prot_P15090 [extracellular] + pmet_HMR_0424 [extracellular] => (4Z,7Z,10Z,13Z,16Z)-DPA [cytosol] | several | - | FABP4 | -
(No13) | 4.6296e-05 prot_A6NFH5 [extracellular] + pmet_HMR_0424 [extracellular] => (4Z,7Z,10Z,13Z,16Z)-DPA [cytosol] | several | - | FABP12 | -
(No14) | 4.6296e-05 prot_Q0Z7S8 [extracellular] + pmet_HMR_0424 [extracellular] => (4Z,7Z,10Z,13Z,16Z)-DPA [cytosol] | several | - | FABP9 | -
(arm) | (6Z,9Z)-octadecadienoic acid => pmet_HMR_0274 | extracellular | - | SLC27A6 or FABP3 or SLC27A1 or CD36 or SLC27A3 or FABP2 or FABP1 or FABP7 or FABP5 or SLC27A4 or FABP6 or FABP4 or FABP12 or FABP9 | -
(No1) | 4.6296e-05 prot_Q9Y2P4 [extracellular] + pmet_HMR_0274 [extracellular] => (6Z,9Z)-octadecadienoic acid [cytosol] | several | - | SLC27A6 | -
HMR 0277 | (6Z,9Z)-octadecadienoic acid [cytosol] + ATP [cytosol] + H2O [cytosol] => (6Z,9Z)-octadecadienoic acid [extracellular] + ADP [cytosol] + Pi [cytosol] | several | - | ABCA1 | -
(No2) | 4.6296e-05 prot_P05413 [extracellular] + pmet_HMR_0274 [extracellular] => (6Z,9Z)-octadecadienoic acid [cytosol] | several | - | FABP3 | -
(No3) | 4.6296e-05 prot_Q6PCB7 [extracellular] + pmet_HMR_0274 [extracellular] => (6Z,9Z)-octadecadienoic acid [cytosol] | several | - | SLC27A1 | -
(No4) | 4.6296e-05 prot_P16671 [extracellular] + pmet_HMR_0274 [extracellular] => (6Z,9Z)-octadecadienoic acid [cytosol] | several | - | CD36 | -
(No5) | 4.6296e-05 prot_Q5K4L6 [extracellular] + pmet_HMR_0274 [extracellular] => (6Z,9Z)-octadecadienoic acid [cytosol] | several | - | SLC27A3 | -
(No6) | 4.6296e-05 prot_P12104 [extracellular] + pmet_HMR_0274 [extracellular] => (6Z,9Z)-octadecadienoic acid [cytosol] | several | - | FABP2 | -
(No7) | 4.6296e-05 prot_P07148 [extracellular] + pmet_HMR_0274 [extracellular] => (6Z,9Z)-octadecadienoic acid [cytosol] | several | - | FABP1 | -
(No8) | 4.6296e-05 prot_O15540 [extracellular] + pmet_HMR_0274 [extracellular] => (6Z,9Z)-octadecadienoic acid [cytosol] | several | - | FABP7 | -
(No9) | 4.6296e-05 prot_Q01469 [extracellular] + pmet_HMR_0274 [extracellular] => (6Z,9Z)-octadecadienoic acid [cytosol] | several | - | FABP5 | -
(No10) | 4.6296e-05 prot_Q6P1M0 [extracellular] + pmet_HMR_0274 [extracellular] => (6Z,9Z)-octadecadienoic acid [cytosol] | several | - | SLC27A4 | -
(No11) | 4.6296e-05 prot_P51161 [extracellular] + pmet_HMR_0274 [extracellular] => (6Z,9Z)-octadecadienoic acid [cytosol] | several | - | FABP6 | -
(No12) | 4.6296e-05 prot_P15090 [extracellular] + pmet_HMR_0274 [extracellular] => (6Z,9Z)-octadecadienoic acid [cytosol] | several | - | FABP4 | -
(No13) | 4.6296e-05 prot_A6NFH5 [extracellular] + pmet_HMR_0274 [extracellular] => (6Z,9Z)-octadecadienoic acid [cytosol] | several | - | FABP12 | -
(No14) | 4.6296e-05 prot_Q0Z7S8 [extracellular] + pmet_HMR_0274 [extracellular] => (6Z,9Z)-octadecadienoic acid [cytosol] | several | - | FABP9 | -
(arm) | (6Z,9Z,12Z,15Z,18Z)-TPA => pmet_HMR_0420 | extracellular | - | SLC27A6 or FABP3 or SLC27A1 or CD36 or SLC27A3 or FABP2 or FABP1 or FABP7 or FABP5 or SLC27A4 or FABP6 or FABP4 or FABP12 or FABP9 | -
(No1) | 4.6296e-05 prot_Q9Y2P4 [extracellular] + pmet_HMR_0420 [extracellular] => (6Z,9Z,12Z,15Z,18Z)-TPA [cytosol] | several | - | SLC27A6 | -
HMR 0423 | (6Z,9Z,12Z,15Z,18Z)-TPA [cytosol] + ATP [cytosol] + H2O [cytosol] => (6Z,9Z,12Z,15Z,18Z)-TPA [extracellular] + ADP [cytosol] + Pi [cytosol] | several | - | ABCA1 | -
(No2) | 4.6296e-05 prot_P05413 [extracellular] + pmet_HMR_0420 [extracellular] => (6Z,9Z,12Z,15Z,18Z)-TPA [cytosol] | several | - | FABP3 | -
(No3) | 4.6296e-05 prot_Q6PCB7 [extracellular] + pmet_HMR_0420 [extracellular] => (6Z,9Z,12Z,15Z,18Z)-TPA [cytosol] | several | - | SLC27A1 | -
(No4) | 4.6296e-05 prot_P16671 [extracellular] + pmet_HMR_0420 [extracellular] => (6Z,9Z,12Z,15Z,18Z)-TPA [cytosol] | several | - | CD36 | -
(No5) | 4.6296e-05 prot_Q5K4L6 [extracellular] + pmet_HMR_0420 [extracellular] => (6Z,9Z,12Z,15Z,18Z)-TPA [cytosol] | several | - | SLC27A3 | -
(No6) | 4.6296e-05 prot_P12104 [extracellular] + pmet_HMR_0420 [extracellular] => (6Z,9Z,12Z,15Z,18Z)-TPA [cytosol] | several | - | FABP2 | -
(No7) | 4.6296e-05 prot_P07148 [extracellular] + pmet_HMR_0420 [extracellular] => (6Z,9Z,12Z,15Z,18Z)-TPA [cytosol] | several | - | FABP1 | -
(No8) | 4.6296e-05 prot_O15540 [extracellular] + pmet_HMR_0420 [extracellular] => (6Z,9Z,12Z,15Z,18Z)-TPA [cytosol] | several | - | FABP7 | -
(No9) | 4.6296e-05 prot_Q01469 [extracellular] + pmet_HMR_0420 [extracellular] => (6Z,9Z,12Z,15Z,18Z)-TPA [cytosol] | several | - | FABP5 | -
(No10) | 4.6296e-05 prot_Q6P1M0 [extracellular] + pmet_HMR_0420 [extracellular] => (6Z,9Z,12Z,15Z,18Z)-TPA [cytosol] | several | - | SLC27A4 | -
(No11) | 4.6296e-05 prot_P51161 [extracellular] + pmet_HMR_0420 [extracellular] => (6Z,9Z,12Z,15Z,18Z)-TPA [cytosol] | several | - | FABP6 | -
(No12) | 4.6296e-05 prot_P15090 [extracellular] + pmet_HMR_0420 [extracellular] => (6Z,9Z,12Z,15Z,18Z)-TPA [cytosol] | several | - | FABP4 | -
(No13) | 4.6296e-05 prot_A6NFH5 [extracellular] + pmet_HMR_0420 [extracellular] => (6Z,9Z,12Z,15Z,18Z)-TPA [cytosol] | several | - | FABP12 | -
(No14) | 4.6296e-05 prot_Q0Z7S8 [extracellular] + pmet_HMR_0420 [extracellular] => (6Z,9Z,12Z,15Z,18Z)-TPA [cytosol] | several | - | FABP9 | -
(arm) | (6Z,9Z,12Z,15Z,18Z,21Z)-THA => pmet_HMR_0372 | extracellular | - | SLC27A6 or FABP3 or SLC27A1 or CD36 or SLC27A3 or FABP2 or FABP1 or FABP7 or FABP5 or SLC27A4 or FABP6 or FABP4 or FABP12 or FABP9 | -
(No1) | 4.6296e-05 prot_Q9Y2P4 [extracellular] + pmet_HMR_0372 [extracellular] => (6Z,9Z,12Z,15Z,18Z,21Z)-THA [cytosol] | several | - | SLC27A6 | -
HMR 0375 | (6Z,9Z,12Z,15Z,18Z,21Z)-THA [cytosol] + ATP [cytosol] + H2O [cytosol] => (6Z,9Z,12Z,15Z,18Z,21Z)-THA [extracellular] + ADP [cytosol] + Pi [cytosol] | several | - | ABCA1 | -
(No2) | 4.6296e-05 prot_P05413 [extracellular] + pmet_HMR_0372 [extracellular] => (6Z,9Z,12Z,15Z,18Z,21Z)-THA [cytosol] | several | - | FABP3 | -
(No3) | 4.6296e-05 prot_Q6PCB7 [extracellular] + pmet_HMR_0372 [extracellular] => (6Z,9Z,12Z,15Z,18Z,21Z)-THA [cytosol] | several | - | SLC27A1 | -
(No4) | 4.6296e-05 prot_P16671 [extracellular] + pmet_HMR_0372 [extracellular] => (6Z,9Z,12Z,15Z,18Z,21Z)-THA [cytosol] | several | - | CD36 | -
(No5) | 4.6296e-05 prot_Q5K4L6 [extracellular] + pmet_HMR_0372 [extracellular] => (6Z,9Z,12Z,15Z,18Z,21Z)-THA [cytosol] | several | - | SLC27A3 | -
(No6) | 4.6296e-05 prot_P12104 [extracellular] + pmet_HMR_0372 [extracellular] => (6Z,9Z,12Z,15Z,18Z,21Z)-THA [cytosol] | several | - | FABP2 | -
(No7) | 4.6296e-05 prot_P07148 [extracellular] + pmet_HMR_0372 [extracellular] => (6Z,9Z,12Z,15Z,18Z,21Z)-THA [cytosol] | several | - | FABP1 | -
(No8) | 4.6296e-05 prot_O15540 [extracellular] + pmet_HMR_0372 [extracellular] => (6Z,9Z,12Z,15Z,18Z,21Z)-THA [cytosol] | several | - | FABP7 | -
(No9) | 4.6296e-05 prot_Q01469 [extracellular] + pmet_HMR_0372 [extracellular] => (6Z,9Z,12Z,15Z,18Z,21Z)-THA [cytosol] | several | - | FABP5 | -
(No10) | 4.6296e-05 prot_Q6P1M0 [extracellular] + pmet_HMR_0372 [extracellular] => (6Z,9Z,12Z,15Z,18Z,21Z)-THA [cytosol] | several | - | SLC27A4 | -
(No11) | 4.6296e-05 prot_P51161 [extracellular] + pmet_HMR_0372 [extracellular] => (6Z,9Z,12Z,15Z,18Z,21Z)-THA [cytosol] | several | - | FABP6 | -
(No12) | 4.6296e-05 prot_P15090 [extracellular] + pmet_HMR_0372 [extracellular] => (6Z,9Z,12Z,15Z,18Z,21Z)-THA [cytosol] | several | - | FABP4 | -
(No13) | 4.6296e-05 prot_A6NFH5 [extracellular] + pmet_HMR_0372 [extracellular] => (6Z,9Z,12Z,15Z,18Z,21Z)-THA [cytosol] | several | - | FABP12 | -
(No14) | 4.6296e-05 prot_Q0Z7S8 [extracellular] + pmet_HMR_0372 [extracellular] => (6Z,9Z,12Z,15Z,18Z,21Z)-THA [cytosol] | several | - | FABP9 | -
(arm) | (7Z)-octadecenoic acid => pmet_HMR_0270 | extracellular | - | SLC27A6 or FABP3 or SLC27A1 or CD36 or SLC27A3 or FABP2 or FABP1 or FABP7 or FABP5 or SLC27A4 or FABP6 or FABP4 or FABP12 or FABP9 | -
(No1) | 4.6296e-05 prot_Q9Y2P4 [extracellular] + pmet_HMR_0270 [extracellular] => (7Z)-octadecenoic acid [cytosol] | several | - | SLC27A6 | -
HMR 0273 | (7Z)-octadecenoic acid [cytosol] + ATP [cytosol] + H2O [cytosol] => (7Z)-octadecenoic acid [extracellular] + ADP [cytosol] + Pi [cytosol] | several | - | ABCA1 | -
(No2) | 4.6296e-05 prot_P05413 [extracellular] + pmet_HMR_0270 [extracellular] => (7Z)-octadecenoic acid [cytosol] | several | - | FABP3 | -
(No3) | 4.6296e-05 prot_Q6PCB7 [extracellular] + pmet_HMR_0270 [extracellular] => (7Z)-octadecenoic acid [cytosol] | several | - | SLC27A1 | -
(No4) | 4.6296e-05 prot_P16671 [extracellular] + pmet_HMR_0270 [extracellular] => (7Z)-octadecenoic acid [cytosol] | several | - | CD36 | -
(No5) | 4.6296e-05 prot_Q5K4L6 [extracellular] + pmet_HMR_0270 [extracellular] => (7Z)-octadecenoic acid [cytosol] | several | - | SLC27A3 | -
(No6) | 4.6296e-05 prot_P12104 [extracellular] + pmet_HMR_0270 [extracellular] => (7Z)-octadecenoic acid [cytosol] | several | - | FABP2 | -
(No7) | 4.6296e-05 prot_P07148 [extracellular] + pmet_HMR_0270 [extracellular] => (7Z)-octadecenoic acid [cytosol] | several | - | FABP1 | -
(No8) | 4.6296e-05 prot_O15540 [extracellular] + pmet_HMR_0270 [extracellular] => (7Z)-octadecenoic acid [cytosol] | several | - | FABP7 | -
(No9) | 4.6296e-05 prot_Q01469 [extracellular] + pmet_HMR_0270 [extracellular] => (7Z)-octadecenoic acid [cytosol] | several | - | FABP5 | -
(No10) | 4.6296e-05 prot_Q6P1M0 [extracellular] + pmet_HMR_0270 [extracellular] => (7Z)-octadecenoic acid [cytosol] | several | - | SLC27A4 | -
(No11) | 4.6296e-05 prot_P51161 [extracellular] + pmet_HMR_0270 [extracellular] => (7Z)-octadecenoic acid [cytosol] | several | - | FABP6 | -
(No12) | 4.6296e-05 prot_P15090 [extracellular] + pmet_HMR_0270 [extracellular] => (7Z)-octadecenoic acid [cytosol] | several | - | FABP4 | -
(No13) | 4.6296e-05 prot_A6NFH5 [extracellular] + pmet_HMR_0270 [extracellular] => (7Z)-octadecenoic acid [cytosol] | several | - | FABP12 | -
(No14) | 4.6296e-05 prot_Q0Z7S8 [extracellular] + pmet_HMR_0270 [extracellular] => (7Z)-octadecenoic acid [cytosol] | several | - | FABP9 | -
(arm) | (7Z)-tetradecenoic acid => pmet_HMR_0203 | extracellular | - | SLC27A6 or FABP3 or SLC27A1 or CD36 or SLC27A3 or FABP2 or FABP1 or FABP7 or FABP5 or SLC27A4 or FABP6 or FABP4 or FABP12 or FABP9 | -
(No1) | 4.6296e-05 prot_Q9Y2P4 [extracellular] + pmet_HMR_0203 [extracellular] => (7Z)-tetradecenoic acid [cytosol] | several | - | SLC27A6 | -
HMR 0207 | (7Z)-tetradecenoic acid [cytosol] + ATP [cytosol] + H2O [cytosol] => (7Z)-tetradecenoic acid [extracellular] + ADP [cytosol] + Pi [cytosol] | several | - | ABCA1 | -
(No2) | 4.6296e-05 prot_P05413 [extracellular] + pmet_HMR_0203 [extracellular] => (7Z)-tetradecenoic acid [cytosol] | several | - | FABP3 | -
(No3) | 4.6296e-05 prot_Q6PCB7 [extracellular] + pmet_HMR_0203 [extracellular] => (7Z)-tetradecenoic acid [cytosol] | several | - | SLC27A1 | -
(No4) | 4.6296e-05 prot_P16671 [extracellular] + pmet_HMR_0203 [extracellular] => (7Z)-tetradecenoic acid [cytosol] | several | - | CD36 | -
(No5) | 4.6296e-05 prot_Q5K4L6 [extracellular] + pmet_HMR_0203 [extracellular] => (7Z)-tetradecenoic acid [cytosol] | several | - | SLC27A3 | -
(No6) | 4.6296e-05 prot_P12104 [extracellular] + pmet_HMR_0203 [extracellular] => (7Z)-tetradecenoic acid [cytosol] | several | - | FABP2 | -
(No7) | 4.6296e-05 prot_P07148 [extracellular] + pmet_HMR_0203 [extracellular] => (7Z)-tetradecenoic acid [cytosol] | several | - | FABP1 | -
(No8) | 4.6296e-05 prot_O15540 [extracellular] + pmet_HMR_0203 [extracellular] => (7Z)-tetradecenoic acid [cytosol] | several | - | FABP7 | -
(No9) | 4.6296e-05 prot_Q01469 [extracellular] + pmet_HMR_0203 [extracellular] => (7Z)-tetradecenoic acid [cytosol] | several | - | FABP5 | -
(No10) | 4.6296e-05 prot_Q6P1M0 [extracellular] + pmet_HMR_0203 [extracellular] => (7Z)-tetradecenoic acid [cytosol] | several | - | SLC27A4 | -
(No11) | 4.6296e-05 prot_P51161 [extracellular] + pmet_HMR_0203 [extracellular] => (7Z)-tetradecenoic acid [cytosol] | several | - | FABP6 | -
(No12) | 4.6296e-05 prot_P15090 [extracellular] + pmet_HMR_0203 [extracellular] => (7Z)-tetradecenoic acid [cytosol] | several | - | FABP4 | -
(No13) | 4.6296e-05 prot_A6NFH5 [extracellular] + pmet_HMR_0203 [extracellular] => (7Z)-tetradecenoic acid [cytosol] | several | - | FABP12 | -
(No14) | 4.6296e-05 prot_Q0Z7S8 [extracellular] + pmet_HMR_0203 [extracellular] => (7Z)-tetradecenoic acid [cytosol] | several | - | FABP9 | -
(arm) | (9E)-tetradecenoic acid => pmet_HMR_0199 | extracellular | - | SLC27A6 or FABP3 or SLC27A1 or CD36 or SLC27A3 or FABP2 or FABP1 or FABP7 or FABP5 or SLC27A4 or FABP6 or FABP4 or FABP12 or FABP9 | -
(No1) | 4.6296e-05 prot_Q9Y2P4 [extracellular] + pmet_HMR_0199 [extracellular] => (9E)-tetradecenoic acid [cytosol] | several | - | SLC27A6 | -
HMR_0202 | (9E)-tetradecenoic acid [cytosol] + ATP [cytosol] + H2O [cytosol] => (9E)-tetradecenoic acid [extracellular] + ADP [cytosol] + Pi [cytosol] | several | - | ABCA1 | -
(No2) | 4.6296e-05 prot_P05413 [extracellular] + pmet_HMR_0199 [extracellular] => (9E)-tetradecenoic acid [cytosol] | several | - | FABP3 | -
(No3) | 4.6296e-05 prot_Q6PCB7 [extracellular] + pmet_HMR_0199 [extracellular] => (9E)-tetradecenoic acid [cytosol] | several | - | SLC27A1 | -
(No4) | 4.6296e-05 prot_P16671 [extracellular] + pmet_HMR_0199 [extracellular] => (9E)-tetradecenoic acid [cytosol] | several | - | CD36 | -
(No5) | 4.6296e-05 prot_Q5K4L6 [extracellular] + pmet_HMR_0199 [extracellular] => (9E)-tetradecenoic acid [cytosol] | several | - | SLC27A3 | -
(No6) | 4.6296e-05 prot_P12104 [extracellular] + pmet_HMR_0199 [extracellular] => (9E)-tetradecenoic acid [cytosol] | several | - | FABP2 | -

Subsystem: Transport reactions